SRR9206455.asm1 (Gibbons-Lab/2021_microbiome_course_data): Transport, Outer Membrane
Organism: an organism or community that the file does not name
22 reactions and 7 genes.
The model file names no subsystems; reactions are grouped by the subsystem or pathway that their identifiers have in BiGG, VMH, KEGG or MetaCyc, so a group may be only a fragment of its pathway.

reaction | equation | compartment | EC | gene rule | PMID
14GLUCANtexi: 1,4-alpha-D-glucan transport via diffusion (extracellular to periplasm) irreversible | 1,4-alpha-D-glucan [extracellular space] → 1,4-alpha-D-glucan [periplasm] | several | 2.4.1.161 | - | -
APCtex: Ampicilin transport  extracellular | Ampicillin [extracellular space] ⇌ Ampicillin [periplasm] | several | - | - | -
CARNtex: L Carnosine transport via diffusion  extracellular to periplasm | L-Carnosine [extracellular space] ⇌ L-Carnosine [periplasm] | several | - | - | -
CMtpp: Chloramphenicol transport via TolC system | Chloramphenicol [periplasm] + H+ [periplasm] → Chloramphenicol [extracellular space] + H+ [cytosol] | several | - | k141_14_135 or (k141_39_71 and k141_47_47) or (k141_39_71 and k141_47_45 and k141_58_106) | -
DADNtex: Deoxyadenosine transport via diffusion (extracellular to periplasm) | Deoxyadenosine [extracellular space] ⇌ Deoxyadenosine [periplasm] | several | - | - | -
DCYTtex: Deoxycytidine transport via diffusion (extracellular to periplasm) | Deoxycytidine [extracellular space] ⇌ Deoxycytidine [periplasm] | several | - | - | -
DOXRBCNtpp: Doxorubicin transport via TolC system | Doxorubicin [periplasm] + H+ [periplasm] → Doxorubicin [extracellular space] + H+ [cytosol] | several | - | k141_39_71 and k141_47_47 | -
DURItex: Deoxyuridine transport via diffusion (extracellular to periplasm) | Deoxyuridine [extracellular space] ⇌ Deoxyuridine [periplasm] | several | - | - | -
FE3DCITtonex: Ferric-dicitrate transport via ton system (extracellular) | Fe(III)dicitrate [extracellular space] + H+ [periplasm] → Fe(III)dicitrate [periplasm] + H+ [cytosol] | several | - | k141_46_131 | -
FEENTERtonex: Fe-enterobactin transport via ton system (extracellular) | Fe-enterobactin [extracellular space] + H+ [periplasm] → Fe-enterobactin [periplasm] + H+ [cytosol] | several | - | k141_46_131 | -
FUSAtpp: Fusidic acid transport via TolC system | Fusidic acid [periplasm] + H+ [periplasm] → Fusidic acid [extracellular space] + H+ [cytosol] | several | - | k141_39_71 and k141_47_47 | -
INStex: Inosine transport via diffusion (extracellular to periplasm) | Inosine [extracellular space] ⇌ Inosine [periplasm] | several | - | - | -
M_Xylt1: M xylene  outer membrane porin transport | M-Xylene [extracellular space] ⇌ M-Xylene [periplasm] | several | - | - | -
PENTSOtex: Pentasulfonate transport via diffusion  extracellular to periplasm | Pentanesulfonate [extracellular space] ⇌ Pentanesulfonate [periplasm] | several | - | - | -
PHEMEtonex: Heme ton dependend transport system  extracellular to periplasm | H+ [periplasm] + Protoheme [extracellular space] → H+ [cytosol] + Protoheme [periplasm] | several | - | k141_14_229 | -
P_Xylt1: P xylene  outer membrane porin transport | P-methyltoluene [extracellular space] ⇌ P-methyltoluene [periplasm] | several | - | - | -
SALCHS4FEtonex: Salmochelin S4 Fe III transport via ton system extracellular | H+ [periplasm] + Salmochelin-S4-Fe-III [extracellular space] → H+ [cytosol] + Salmochelin-S4-Fe-III [periplasm] | several | - | k141_14_229 | -
TNTtex: Trinitrotoluene transport via diffusion  extracellular to periplasm  irreversible | 2 4 6 Trinitrotoluene [extracellular space] → 2 4 6 Trinitrotoluene [periplasm] | several | - | - | -
TOLtex: Toluene  outer membrane porin transport | Toluene [extracellular space] ⇌ Toluene [periplasm] | several | - | - | -
TTRCYCtpp: Tetracycline transport via TolC system | H+ [periplasm] + Tetracycline [periplasm] → H+ [cytosol] + Tetracycline [extracellular space] | several | - | k141_14_135 or (k141_39_71 and k141_47_47) or (k141_39_71 and k141_47_45 and k141_58_106) | -
NOVBCNtex: Novobiocin transport via diffusion (extracellular to periplasm) | Novobiocin [extracellular space] ⇌ Novobiocin [periplasm] | several | - | none (spontaneous) | -
NOVBCNtpp: Novobiocin transport via TolC system | H+ [periplasm] + Novobiocin [periplasm] → H+ [cytosol] + Novobiocin [extracellular space] | several | - | k141_39_71 and k141_47_47 | -